Cardiolipin Biosynthesis CL(22:6(4Z,7Z,10Z,13Z,16Z,19Z)/16:1(9Z)/18:0/18:1(9Z)) (SMP0237153)

Organism: Homo sapiens
Category: Metabolite Pathway / Metabolic

Description:
Cardiolipin (CL) is an important component of the inner mitochondrial membrane where it constitutes about 20% of the total lipid composition. It is essential for the optimal function of numerous enzymes that are involved in mitochondrial energy metabolism (Wikipedia). Cardiolipin biosynthesis occurs mainly in the mitochondria, but there also exists an alternative synthesis route for CDP-diacylglycerol that takes place in the endoplasmic reticulum. This second route may supplement this pathway. All membrane-localized enzymes are coloured dark green in the image. First, dihydroxyacetone phosphate (or glycerone phosphate) from glycolysis is used by the cytosolic enzyme glycerol-3-phosphate dehydrogenase [NAD(+)] to synthesize sn-glycerol 3-phosphate. Second, the mitochondrial outer membrane enzyme glycerol-3-phosphate acyltransferase esterifies an acyl-group to the sn-1 position of sn-glycerol 3-phosphate to form 1-acyl-sn-glycerol 3-phosphate (lysophosphatidic acid or LPA). Third, the enzyme 1-acyl-sn-glycerol-3-phosphate acyltransferase converts LPA into phosphatidic acid (PA or 1,2-diacyl-sn-glycerol 3-phosphate) by esterifying an acyl-group to the sn-2 position of the glycerol backbone. PA is then transferred to the inner mitochondrial membrane to continue cardiolipin synthesis. Fourth, magnesium-dependent phosphatidate cytidylyltransferase catalyzes the conversion of PA into CDP-diacylglycerol. Fifth, CDP-diacylglycerol--glycerol-3-phosphate 3-phosphatidyltransferase synthesizes phosphatidylglycerophosphate (PGP). Sixth, phosphatidylglycerophosphatase and protein-tyrosine phosphatase dephosphorylates PGP to form phosphatidylglycerol (PG). Last, cardiolipin synthase catalyzes the synthesis of cardiolipin by transferring a phosphatidyl group from a second CDP-diacylglycerol to PG. It requires a divalent metal cation cofactor.

Reactions among these elements:
1. Dihydroxyacetone phosphate + NADH => Glycerol 3-phosphate + NAD; catalyst: Glycerol-3-phosphate dehydrogenase [NAD(+)], cytoplasmic (GPD1)
2. Docosahexaenoyl-CoA + Glycerol 3-phosphate => Coenzyme A + LysoPA(22:6(4Z,7Z,10Z,13Z,16Z,19Z)/0:0); catalyst: Glycerol-3-phosphate acyltransferase (GPAM)
3. LysoPA(22:6(4Z,7Z,10Z,13Z,16Z,19Z)/0:0) + Palmitoleyl-CoA => PA(22:6(4Z,7Z,10Z,13Z,16Z,19Z)/16:1(9Z)) + Coenzyme A; catalyst: 1-Acyl-sn-glycerol-3-phosphate acyltransferase epsilon (AGPAT5)
4. Cytidine triphosphate + PA(22:6(4Z,7Z,10Z,13Z,16Z,19Z)/16:1(9Z)) => Pyrophosphate + CDP-DG(22:6(4Z,7Z,10Z,13Z,16Z,19Z)/16:1(9Z)); catalyst: Phosphatidate cytidylyltransferase 2 (CDS2)
5. CDP-DG(22:6(4Z,7Z,10Z,13Z,16Z,19Z)/16:1(9Z)) + Glycerol 3-phosphate => PGP(22:6(4Z,7Z,10Z,13Z,16Z,19Z)/16:1(9Z)) + Cytidine monophosphate; catalyst: CDP-diacylglycerol--glycerol-3-phosphate 3-phosphatidyltransferase, mitochondrial (PGS1)

Proteins:
Glycerol-3-phosphate dehydrogenase [NAD(+)], cytoplasmic (GPD1, P21695); 1-Acyl-sn-glycerol-3-phosphate acyltransferase epsilon (AGPAT5, Q9NUQ2); Phosphatidate cytidylyltransferase 2 (CDS2, O95674); CDP-diacylglycerol--glycerol-3-phosphate 3-phosphatidyltransferase, mitochondrial (PGS1, Q32NB8); Phosphatidylglycerophosphatase and protein-tyrosine phosphatase 1 (PTPMT1, Q8WUK0); Cardiolipin synthase (CRLS1, Q9UJA2); Glycerol-3-phosphate acyltransferase

Genes in the diagram:
GPAM

Metabolites:
CDP-DG(18:0/18:1(9Z)); CDP-DG(22:6(4Z,7Z,10Z,13Z,16Z,19Z)/16:1(9Z)); Coenzyme A; Cytidine monophosphate; Cytidine triphosphate; Dihydroxyacetone phosphate; Docosahexaenoyl-CoA; Glycerol 3-phosphate; Hydrogen Ion; LysoPA(22:6(4Z,7Z,10Z,13Z,16Z,19Z)/0:0); NAD; NADH; PA(22:6(4Z,7Z,10Z,13Z,16Z,19Z)/16:1(9Z)); Palmitoleyl-CoA; PG(16:0/16:0); PGP(22:6(4Z,7Z,10Z,13Z,16Z,19Z)/16:1(9Z)); Phosphate; Pyrophosphate; Water

References:
PMID 16678169, PMID 21173190, PMID 22409430, PMID 16460752, PMID 24549054, PMID 7772607, PMID 14702039, PMID 17974005